Phenylalanine metabolism in Lactiplantibacillus plantarum WJL
Subsystem of Lactobacillus plantarum WJL (Tjmoutinho/Lactobacillus), a genome-scale metabolic model of Lactiplantibacillus plantarum WJL. It holds 3 reactions and 4 genes.
The model file names no subsystems; reactions are grouped by the subsystem or pathway that their identifiers have in BiGG, VMH, KEGG or MetaCyc, so a group may be only a fragment of its pathway.

1. 2-phenylacetamide amidohydrolase (rxn01843_c), EC 3.5.1.4
   H2O + H+ + 2-Phenylacetamide <=> NH3 + PACT  (cytosol)
   Genes: 1350466_._4_._peg_._2613

2. acetaldehyde:NAD+ oxidoreductase (CoA-acetylating) (rxn00171_c), EC 1.2.1.10
   NAD + CoA + Acetaldehyde <=> NADH + Acetyl-CoA + H+  (cytosol)
   Genes: 1350466_._4_._peg_._2191 or 1350466_._4_._peg_._2525

3. L-Phenylalanine:2-oxoglutarate aminotransferase (rxn00493_c), EC 2.6.1.1, 2.6.1.5, 2.6.1.57
   2-Oxoglutarate + L-Phenylalanine <=> L-Glutamate + Phenylpyruvate  (cytosol)
   Genes: 1350466_._4_._peg_._1253